One subsystem of AAA023D18Balanced (celawson87/reverseEcology), a genome-scale metabolic model of an organism or community that the file does not name: 16 reactions and 1 gene.

1. anteisoheptadecanoyl-1-acylglycerol-3-phosphate O-acyltransferase, EC 2.3.1.51
   1-anteisoheptadecanoyl-sn-glycerol 3-phosphate + fa12coa -> 1,2-dianteisoheptadecanoyl-sn-glycerol 3-phosphate + CoA  (cytoplasm)
   Genes: kb|g.236152.CDS.580

2. isohexadecanoyl-1-acylglycerol-3-phosphate O-acyltransferase, EC 2.3.1.51
   1-isohexadecanoyl-sn-glycerol 3-phosphate + fa6coa -> CoA + 1,2-diisohexadecanoyl-sn-glycerol 3-phosphate  (cytoplasm)
   Genes: kb|g.236152.CDS.580

3. 1-octadec-7-enoyl-sn-glycerol 3-phosphate O-acyltransferase (n-C18:1), EC 2.3.1.51
   1-octadec-11-enoyl-sn-glycerol 3-phosphate + Octadecenoyl-ACP -> ACP + 1,2-dioctadec-11-enoyl-sn-glycerol 3-phosphate  (cytoplasm)
   Genes: kb|g.236152.CDS.580

4. myristoyl-1-acylglycerol-3-phosphate O-acyltransferase, EC 2.3.1.51
   1-tetradecanoyl-sn-glycerol 3-phosphate + Myristoyl-CoA -> CoA + 1,2-ditetradecanoyl-sn-glycerol 3-phosphate  (cytoplasm)
   Genes: kb|g.236152.CDS.580

5. 1-tetradecanoyl-sn-glycerol 3-phosphate O-acyltransferase (n-C12:0), EC 2.3.1.51
   1-dodecanoyl-sn-glycerol 3-phosphate + Dodecanoyl-ACP -> ACP + 1,2-didodecanoyl-sn-glycerol 3-phosphate  (cytoplasm)
   Genes: kb|g.236152.CDS.580

6. isoheptadecanoyl-1-acylglycerol-3-phosphate O-acyltransferase, EC 2.3.1.51
   fa11coa + 1-isoheptadecanoyl-sn-glycerol 3-phosphate -> CoA + 1,2-diisoheptadecanoyl-sn-glycerol 3-phosphate  (cytoplasm)
   Genes: kb|g.236152.CDS.580

7. palmitoyl-1-acylglycerol-3-phosphate O-acyltransferase, EC 2.3.1.51
   Palmitoyl-CoA + 1-hexadecanoyl-sn-glycerol 3-phosphate -> CoA + 1,2-dihexadecanoyl-sn-glycerol 3-phosphate  (cytoplasm)
   Genes: kb|g.236152.CDS.580

8. anteisopentadecanoyl-1-acylglycerol-3-phosphate O-acyltransferase, EC 2.3.1.51
   fa4coa + 1-anteisopentadecanoyl-sn-glycerol 3-phosphate -> CoA + 1,2-dianteisopentadecanoyl-sn-glycerol 3-phosphate  (cytoplasm)
   Genes: kb|g.236152.CDS.580

9. 1-hexadecanoyl-sn-glycerol 3-phosphate O-acyltransferase (n-C16:0), EC 2.3.1.51
   1-hexadecanoyl-sn-glycerol 3-phosphate + Palmitoyl-ACP -> ACP + 1,2-dihexadecanoyl-sn-glycerol 3-phosphate  (cytoplasm)
   Genes: kb|g.236152.CDS.580

10. isopentadecanoyl-1-acylglycerol-3-phosphate O-acyltransferase, EC 2.3.1.51
   1-isopentadecanoyl-sn-glycerol 3-phosphate + fa3coa -> CoA + 1,2-diisopentadecanoyl-sn-glycerol 3-phosphate  (cytoplasm)
   Genes: kb|g.236152.CDS.580

11. 1-hexadec-7-enoyl-sn-glycerol 3-phosphate O-acyltransferase (n-C16:1), EC 2.3.1.51
   Hexadecenoyl-ACP + 1-hexadec-9-enoyl-sn-glycerol 3-phosphate -> ACP + 1,2-dihexadec-9-enoyl-sn-glycerol 3-phosphate  (cytoplasm)
   Genes: kb|g.236152.CDS.580

12. 1-octadecanoyl-sn-glycerol 3-phosphate O-acyltransferase (n-C18:0), EC 2.3.1.51
   Octadecanoyl-ACP + 1-octadecanoyl-sn-glycerol 3-phosphate -> 1,2-dioctadecanoyl-sn-glycerol 3-phosphate + ACP  (cytoplasm)
   Genes: kb|g.236152.CDS.580

13. 1-tetradec-7-enoyl-sn-glycerol 3-phosphate O-acyltransferase (n-C14:1), EC 2.3.1.51
   Tetradecenoyl-ACP + 1-tetradec-7-enoyl-sn-glycerol 3-phosphate -> ACP + 1,2-ditetradec-7-enoyl-sn-glycerol 3-phosphate  (cytoplasm)
   Genes: kb|g.236152.CDS.580

14. isotetradecanoyl-1-acylglycerol-3-phosphate O-acyltransferase, EC 2.3.1.51
   1-isotetradecanoyl-sn-glycerol 3-phosphate + fa1coa -> CoA + 1,2-diisotetradecanoyl-sn-glycerol 3-phosphate  (cytoplasm)
   Genes: kb|g.236152.CDS.580

15. 1-tetradecanoyl-sn-glycerol 3-phosphate O-acyltransferase (n-C14:0), EC 2.3.1.51
   1-tetradecanoyl-sn-glycerol 3-phosphate + Myristoyl-ACP -> ACP + 1,2-ditetradecanoyl-sn-glycerol 3-phosphate  (cytoplasm)
   Genes: kb|g.236152.CDS.580

16. stearoyl-1-acylglycerol-3-phosphate O-acyltransferase, EC 2.3.1.51
   1-octadecanoyl-sn-glycerol 3-phosphate + strcoa -> CoA + 1,2-dioctadecanoyl-sn-glycerol 3-phosphate  (cytoplasm)
   Genes: kb|g.236152.CDS.580

Subsystem: Phosphate metabolism|Glycerolipid and Glycerophospholipid Metabolism in Bacteria